Geraniol degradation in Microcystis aeruginosa PCC 9807
Subsystem of Microcystis_aeruginosa_PCC_9807_net_KBase_model (jackmeersman/ComputationalBiologyResearch), a genome-scale metabolic model of Microcystis aeruginosa PCC 9807. It holds 3 reactions and 1 gene.
The model file names no subsystems; reactions are grouped by the subsystem or pathway that their identifiers have in BiGG, VMH, KEGG or MetaCyc, so a group may be only a fragment of its pathway.

1. rxn07875 (rxn07875_c0), EC 1.2.1.-, 1.2.1.86
   H2O + NAD + Geranial <-> NADH + 2 H+ + Geranic acid  (cytosol_0)
   Genes: kb|g.24954.CDS.5090

2. rxn07876 (rxn07876_c0), EC 1.2.1.-
   H2O + NAD + (R)-(+)-Citronellal <-> NADH + 2 H+ + Citronellate  (cytosol_0)
   Genes: kb|g.24954.CDS.5090

3. rxn07885 (rxn07885_c0), EC 1.2.1.-
   H2O + NAD + (S)-(-)-Citronellal <-> NADH + 2 H+ + Citronellate  (cytosol_0)
   Genes: kb|g.24954.CDS.5090